One subsystem of Escherichia_coli_O157:H7_str._Sakai_Metacyc (JunGeng/Microbiota-D3), a genome-scale metabolic model of Escherichia coli O157:H7 str. Sakai: 6 reactions and 5 genes.

- CIS-DELTA3-ENOYL-COA ⇌ trans-2,3-dehydroacyl-CoA in the system. dodecenoyl-CoA D-isomerase;enoyl-CoA isomerase;d3,d2-Enoyl-CoA Isomerase;Delta3-cis-Delta2-trans-enoyl-CoA isomerase;3,2-trans-enoyl-CoA isomerase;Delta3,Delta2-enoyl-CoA isomerase;enoyl-CoA (cis)-(trans) isomerase (EC 5.3.3.8), encoded by fadJ [NP_311251.1] or fadB [NP_312801.1].
- trans-2,3-dehydroacyl-CoA + H2O → (3S)-3-hydroxyacyl-CoA in the system. enoyl-CoA hydratase;(3S)-3-hydroxyacyl-CoA hydro-lyase;2-enoyl-CoA hydratase;Enoyl-CoA hydratase, mitochondrial (EC 4.2.1.17), encoded by fadJ [NP_311251.1] or fadB [NP_312801.1].
- D-3-HYDROXYACYL-COA ⇌ (3S)-3-hydroxyacyl-CoA in the system. 3-hydroxyacyl-CoA epimerase;3-hydroxybutyryl-CoA epimerase (EC 5.1.2.3), encoded by fadJ [NP_311251.1] or fadB [NP_312801.1].
- (3S)-3-hydroxyacyl-CoA + NAD+ → 3-KETOACYL-COA + NADH + H+ in the system. 3-hydroxyacyl-CoA dehydrogenase;(S)-3-hydroxyacyl-CoA:NAD+ oxidoreductase;Hydroxyacyl-coenzyme A dehydrogenase, mitochondrial;3S-hydroxyacyl-CoA dehydrogenase;3-hydroxyacyl-CoA dehydrogenase type-2 (EC 1.1.1.35), encoded by fadJ [NP_311251.1] or fadB [NP_312801.1].
- ATP + CoA + CPD66-39 → AMP + diphosphate + Saturated-Fatty-Acyl-CoA in the system. fatty acid:CoA ligase (AMP-forming);Long-chain-fatty-acid--CoA ligase 5;fatty acid-CoA ligase;Long-chain-fatty-acid--CoA ligase ACSBG1;short chain acyl-CoA synthetase;Long-chain-fatty-acid--CoA ligase 6;fatty acyl-CoA synthetase;Long-chain-fatty-acid--CoA ligase 3;2,3,4-saturated fatty acyl-CoA ligase;long-chain acyl-CoA synthetase;Long-chain-fatty-acid--CoA ligase ACSBG2;Long-chain-fatty-acid--CoA ligase 4 (EC 6.2.1.3), encoded by fadK [NP_310435.2] or fadD [NP_310541.2].
- ETF-Oxidized + H+ + Saturated-Fatty-Acyl-CoA → ETF-Reduced + trans-2,3-dehydroacyl-CoA in the system. acyl-CoA dehydrogenase, encoded by fadE [NP_308275.2].

Genes: fadJ, fadB, fadK, fadD, fadE

Subsystem: fatty acid beta-oxidation I